One subsystem of AGORA 1.03 Corynebacterium ammoniagenes DSM 20306, a genome-scale metabolic model of Corynebacterium ammoniagenes DSM 20306: 9 reactions and 11 genes.

- 2,5-Dioxopentanoate + H2O + NADP+ ⇌ 2-Oxoglutarate + 2 H+ + NADPH in the cytosol. 2,5-dioxopentanoate:NADP+ 5-oxidoreductase, encoded by g.2775.peg.1244.
- L-arabinitol + NADP+ ⇌ L-arabinose + H+ + NADPH in the cytosol. L-arabinitol:NADP oxidoreductase, encoded by g.2775.peg.2406 or g.2775.peg.492 or g.2775.peg.1297.
- L-arabinose ⇌ L-Ribulose in the cytosol. L-arabinose isomerase (EC 5.3.1.4, 5.3.1.5), encoded by g.2775.peg.512.
- 2-Dehydro-3-deoxy-D-gluconate + ATP → 2-Dehydro-3-deoxy-D-gluconate 6-phosphate + ADP + H+ in the cytosol. 2-dehydro-3-deoxygluconokinase (EC 2.7.1.178, 2.7.1.45), encoded by 649754.3.peg.2272.
- D-ribose ⇌ D-ribulose in the cytosol. D ribose aldose ketose isomerase, encoded by g.2775.peg.661.
- D-ribulose → D-Arabinose in the cytosol. Ribulose isomerase, irreversible, encoded by unknown gene.
- L-Ribulose 5-phosphate ⇌ L-Xylulose 5-phosphate in the cytosol. L-ribulose-5-phosphate 3-epimerase, encoded by 649754.3.peg.446.
- H2O + 2 NAD+ + UDPglucose ⇌ 3 H+ + 2 NADH + UDP-D-glucuronate in the cytosol. UDPglucoseNAD+ oxidoreductase, encoded by g.2775.peg.1431 or g.2775.peg.910.
- aldehydo-D-xylose ⇌ D-xylulose in the cytosol. xylose isomerase (EC 5.3.1.5), encoded by g.2775.peg.2168.

Genes: g.2775.peg.1244, g.2775.peg.2406, g.2775.peg.492, g.2775.peg.1297, g.2775.peg.512, 649754.3.peg.2272, g.2775.peg.661, 649754.3.peg.446, g.2775.peg.1431, g.2775.peg.910, g.2775.peg.2168

Subsystem: Pentose and glucuronate interconversions